Vitamin A metabolism in Homo sapiens
Subsystem of matlab (sysbiolux/ISB705MetabolicNetworkModeling), a genome-scale metabolic model of Homo sapiens. It holds 11 reactions and 11 genes.

1. "Retinol Dehydrogenase (11-Cis, NADH)" (RDH3), EC 1.1.1.315
   NAD + 11-cis-Retinol <=> Hydrogen Ion + NADH + 11-cis-Retinaldehyde  (cytosol)
   Genes: RDH5

2. Retinol Dehydrogenase (All-Trans) (RDH1), EC 1.1.1.1, 1.1.1.105
   NAD + Vitamin A <=> Hydrogen Ion + NADH + Retinal  (cytosol)
   Genes: RDH5 or RDH16

3. Retinal Dehydrogenase (RADH), EC 1.2.1.36
   NAD + H2O + Retinal => 2 Hydrogen Ion + NADH + All-trans-retinoic acid  (cytosol)

4. 13-Cis-Retinoic Acid Isomerase (RAI3)
   All-trans-retinoic acid <=> 13-cis-Retinoic acid  (cytosol)
   Genes: GSTM1 or GSTM1

5. Retinal Dehydrogenase (NADPH) (RADH2)
   H2O + NADP + Retinal => 2 Hydrogen Ion + NADPH + All-trans-retinoic acid  (cytosol)

6. "Retinol Dehydrogenase (11-Cis, NADPH)" (RDH3a), EC 1.1.1.-
   NADP + 11-cis-Retinol => Hydrogen Ion + NADPH + 11-cis-Retinaldehyde  (cytosol)
   Genes: RDH13 or RDH12 or RDH11 or RDH14 or SDR16C5

7. Beta-Carotene Dioxygenase (BCDO), EC 1.13.11.63, 1.14.99.36
   Oxygen + B-Carotene => 2 Retinal  (cytosol)
   Genes: BCO1

8. "Retinyl Ester Hydrolase, Extracellular" (RETHe)
   H2O + Fatty Acid Retinol => Hydrogen Ion + R Total 2 Position + Vitamin A  (extracellular space)

9. Lecithin Retinol Acyltransferase (LRAT)
   Phosphatidylcholine + Vitamin A => 1-Acyl-Sn-Glycero-3-Phosphocholine + Fatty Acid Retinol  (cytosol)
   Genes: LRAT

10. Retinyl Ester Hydrolase (RETH)
   H2O + Fatty Acid Retinol => Hydrogen Ion + R Total 2 Position + Vitamin A  (cytosol)
   Genes: PNPLA4

11. Retinol Acyltransferase (RETFA)
   R Total 2 Coenzyme A + Vitamin A => CoA + Fatty Acid Retinol  (cytosol)

Genes: LRAT, GSTM1, RDH5, RDH16, RDH13, RDH12, RDH11, RDH14, SDR16C5, PNPLA4, BCO1